One subsystem of 1507806.50 (emmamglass/Bacterial_Pathogens_GENRE_Database), a genome-scale metabolic model of Campylobacter fetus subsp. testudinum: 18 reactions and 18 genes.
The model file names no subsystems; reactions are grouped by the subsystem or pathway that their identifiers have in BiGG, VMH, KEGG or MetaCyc, so a group may be only a fragment of its pathway.
The model names genes by KEGG entries, such as camp:CFT03427_1586. These are probably homologs, not this organism's own genes.

1. acetyl-CoA:UDP-4-amino-4,6-dideoxy-N-acetyl-beta-L-altrosamine 4-N-acetyltransferase, EC 2.3.1.-, 2.3.1.202
   UDP-2-acetamido-4-amino-2,4,6-trideoxy-beta-L-altrose + Acetyl-CoA => UDP-2,4-bis(acetamido)-2,4,6-trideoxy-beta-L-altropyranose + CoA + H+  (cytosol)
   Genes: camp:CFT03427_1586

2. phosphoenolpyruvate:2,4-bis(acetylamino)-2,4,6-trideoxy-beta-L-altropyranose transferase (phosphate-hydrolysing, 2,7-acetylamino-transfering, 2-carboxy-2-oxoethyl-forming), EC 2.5.1.97
   2,4-Bis(acetamido)-2,4,6-trideoxy-beta-L-altropyranose + H2O + Phosphoenolpyruvate => 5,7-Bis(acetylamino)-3,5,7,9-tetradeoxy-L-glycero-alpha-L-manno-2-nonulopyranosonic acid + Phosphate  (cytosol)
   Genes: camp:CFT03427_1513

3. CTP:pseudaminate cytidylyltransferase, EC 2.7.7.81
   5,7-Bis(acetylamino)-3,5,7,9-tetradeoxy-L-glycero-alpha-L-manno-2-nonulopyranosonic acid + CTP => CMP-5,7-diacetamido-3,5,7,9-tetradeoxy-L-glycero-alpha-L-manno-non-2-ulopyranosonate + PPi + H+  (cytosol)
   Genes: cfp:CR44_07645

4. CDP-4-dehydro-3,6-dideoxy-D-glucose:NAD+ 3-oxydoreductase, EC 1.17.1.1
   CDP-4-dehydro-3,6-dideoxy-D-glucose + H2O + NAD <=> CDP-4-dehydro-6-deoxy-D-glucose + NADH + H+  (cytosol)
   Genes: simp:C6571_06295

5. CDP-4-dehydro-3,6-dideoxy-D-glucose:NADP+ 3-oxydoreductase, EC 1.17.1.1
   H2O + NADP + CDP-4-dehydro-3,6-dideoxy-D-glucose <=> NADPH + H+ + CDP-4-dehydro-6-deoxy-D-glucose  (cytosol)
   Genes: simp:C6571_06295

6. UDP-N-acetylmuramate:NADP+ oxidoreductase, EC 1.1.1.158, 1.3.1.98
   NADP + UDP-MurNAc <=> NADPH + H+ + UDP-N-acetylglucosamine enolpyruvate  (cytosol)
   Genes: camp:CFT03427_0214

7. UDP-N-acetylmuramate:NADP+ oxidoreductase, EC 1.1.1.158, 1.3.1.98
   UDP-MurNAc + NAD <=> NADH + H+ + UDP-N-acetylglucosamine enolpyruvate  (cytosol)
   Genes: camp:CFT03427_0214

8. chitobiose N-acetylglucosaminohydrolase, EC 3.2.1.52
   Chitobiose + H2O <=> 2 N-Acetyl-beta-D-glucosamine  (cytosol)
   Genes: gdj:Gdia_1396 or camp:CFT03427_0766

9. [1,4-(N-Acetyl-beta-D-glucosaminyl)]n glycanohydrolase, EC 3.2.1.14
   H2O <=> N-Acetyl-D-glucosaminide  (cytosol)
   Genes: roc:HF520_08005

10. [1,4-(N-Acetyl-beta-D-glucosaminyl)]n glycanohydrolase, EC 3.2.1.14
   H2O => N-Acetyl-beta-D-glucosamine  (cytosol)
   Genes: roc:HF520_08005

11. Phosphoglucosamine Mutase, EC 5.4.2.10
   D-Glucosamine phosphate <=> D-Glucosamine1-phosphate  (cytosol)
   Genes: camp:CFT03427_1663

12. Glucosamine-1-Phosphate N-Acetyltransferase, EC 2.3.1.157
   Acetyl-CoA + D-Glucosamine1-phosphate => CoA + H+ + N-Acetyl-D-glucosamine1-phosphate  (cytosol)
   Genes: camp:CFT03427_0742

13. Udp-N-Acetylglucosamine Diphosphorylase, EC 2.7.7.23
   N-Acetyl-D-glucosamine1-phosphate + UTP <=> PPi + UDP-N-acetylglucosamine  (cytosol)
   Genes: camp:CFT03427_0742

14. Phosphoenolpyruvate:Udp-N-Acetyl-D-Glucosamine 1-Carboxyvinyl-Transferase, EC 2.5.1.7
   UDP-N-acetylglucosamine + Phosphoenolpyruvate => UDP-N-acetylglucosamine enolpyruvate + Phosphate  (cytosol)
   Genes: camp:CFT03427_0884

15. Udp-N-Acetylglucosamine Hydro-Lyase (Inverting; Udp-2-Acetamido-2,6-Dideoxy-Beta-L-Arabino-Hexos-4-Ulose-Forming), EC 4.2.1.115
   UDP-N-acetylglucosamine => UDP-2-acetamido-2,6-dideoxy-beta-L-arabino-4-hexulose + H2O  (cytosol)
   Genes: gtk:GT3570_15280 or camp:CFT03427_1585

16. Udp-4-Amino-4,6-Dideoxy-N-Acetyl-Beta-L-Altrosamine:2-Oxoglutarate Aminotransferase, EC 2.6.1.92
   UDP-2-acetamido-4-amino-2,4,6-trideoxy-beta-L-altrose + 2-Oxoglutarate <=> L-Glutamate + UDP-2-acetamido-2,6-dideoxy-beta-L-arabino-4-hexulose  (cytosol)
   Genes: psyt:DSAG12_01861 or camp:CFT03427_1526

17. rxn07474, EC 2.6.1.87, 2.6.1.92
   UDP-L-Ara4O + L-Glutamate <=> UDP-L-Ara4N + 2-Oxoglutarate  (cytosol)
   Genes: hpak:JT17_03390 or nsa:Nitsa_0395

18. rxn04703, EC 1.1.1.-
   UDP-N-acetyl-D-galactosamine + H2O + 2 NAD <=> UDP-N-acetyl-D-galactosaminuronic acid + 2 NADH + 3 H+  (cytosol)
   Genes: camp:CFT03427_1360

Subsystem: Amino sugar and nucleotide sugar metabolism